Histidine metabolism in Clostridium botulinum BKT015925
Subsystem of AGORA2 Clostridium botulinum BKT015925, a genome-scale metabolic model of Clostridium botulinum BKT015925, version 2.01. It holds 4 reactions and 4 genes.

1. formimidoylglutamase (FGLU), EC 3.5.3.8
   N-Formimidoyl-L-glutamate + H2O + H+ -> Formamide + L-glutamate  (cytosol)
   Genes: CBC4_RS08725

2. histidinol-phosphatase (HISTP), EC 3.1.3.15
   H2O + L-Histidinol phosphate -> L-Histidinol + phosphate  (cytosol)
   Genes: 929506.3.2099_11.peg or 929506.3.2204_11.peg

3. iad[c] amidohydrolase (INHINDH), EC 3.5.1.4
   H2O + Indole-3-acetamide -> indole-3-acetate + Ammonium  (cytosol)

4. N-Formyl-L-aspartate amidohydrolase (NFASPAH)
   H2O + N-Formyl-L-aspartate <-> L-aspartate + Formate  (cytosol)
   Genes: CBC4_RS08105